Fatty acid biosynthesis in Listeria monocytogenes serotype 1/2a str. 10-4754
Subsystem of 1196167.3 (emmamglass/PATHGENN), a genome-scale metabolic model of Listeria monocytogenes serotype 1/2a str. 10-4754. It holds 39 reactions and 19 genes.
The model file names no subsystems; reactions are grouped by the subsystem or pathway that their identifiers have in BiGG, VMH, KEGG or MetaCyc, so a group may be only a fragment of its pathway.
The model names genes by KEGG entries, such as lmo:lmo1572. These are probably homologs, not this organism's own genes.

1. ACCOACr, EC 6.4.1.2
   H2CO3 + ATP + Acetyl-CoA => Malonyl-CoA + ADP + Phosphate + H+  (cytosol)
   Genes: lmo:lmo1572 or lmo:lmo1357 or lmo:lmo1356 or lmo:lmo1573

2. FabD, EC 2.3.1.39, 2.3.1.85, 2.3.1.86
   H+ + Malonyl-CoA + ACP <=> CoA + Malonyl-acyl-carrierprotein-  (cytosol)
   Genes: lmt:LMRG_00955

3. 3-oxo-hexanoyl-[acyl-carrier protein] synthase, EC 2.3.1.179, 2.3.1.180, 2.3.1.41
   Malonyl-acyl-carrierprotein- + Butyryl-ACP <=> 3-Oxohexanoyl-[acp] + CO2 + ACP  (cytosol)
   Genes: lmo:lmo2201

4. 3-Hydroxyhexanoyl-[Acyl-Carrier Protein] Reductase, EC 1.1.1.100, 2.3.1.85, 2.3.1.86
   D-3-Hydroxyhexanoyl-[acp] + NADP <=> NADPH + 3-Oxohexanoyl-[acp]  (cytosol)
   Genes: lmo:lmo2815 or lmn:LM5578_1535 or mhg:MHY_17600 or spoa:EQM13_17665 or lmn:LM5578_2009

5. 3-oxoacyl-[acyl-carrier-protein] synthase, EC 2.3.1.179, 2.3.1.180, 2.3.1.41
   Myristoyl-ACP + Malonyl-acyl-carrierprotein- <=> 3-oxohexadecanoyl-acp + CO2 + ACP  (cytosol)
   Genes: lmo:lmo2201

6. (3R)-3-Hydroxypalmitoyl-[acyl-carrier-protein]:NADP+ oxidoreductase, EC 1.1.1.100, 2.3.1.85, 2.3.1.86
   R-3-hydroxypalmitoyl-acyl-carrierprotein- + NADP + 2 H+ <=> NADPH + 3-oxohexadecanoyl-acp  (cytosol)
   Genes: lmo:lmo2815 or lmn:LM5578_1535 or mhg:MHY_17600 or spoa:EQM13_17665 or lmn:LM5578_2009

7. 3-oxo-decanoyl-[acyl-carrier protein] synthase, EC 2.3.1.179, 2.3.1.180, 2.3.1.41
   Octanoyl-ACP + Malonyl-acyl-carrierprotein- <=> 3-oxodecanoyl-acp + CO2 + ACP  (cytosol)
   Genes: lmo:lmo2201

8. (3R)-3-Hydroxydecanoyl-[acyl-carrier-protein]:NADP+ oxidoreductase, EC 1.1.1.100, 2.3.1.85, 2.3.1.86
   (R)-3-Hydroxydecanoyl-[acyl-carrier protein] + NADP <=> NADPH + H+ + 3-oxodecanoyl-acp  (cytosol)
   Genes: lmo:lmo2815 or lmn:LM5578_1535 or mhg:MHY_17600 or spoa:EQM13_17665 or lmn:LM5578_2009

9. Beta-Ketoacyl-Acp Synthetase, EC 2.3.1.179, 2.3.1.180, 2.3.1.41
   Dodecanoyl-ACP + Malonyl-acyl-carrierprotein- <=> 3-oxotetradecanoyl-acp + CO2 + ACP  (cytosol)
   Genes: lmo:lmo2201

10. 3-Oxo-Meristoyl-[Acyl-Carrier Protein] Reductase, EC 1.1.1.100, 2.3.1.85, 2.3.1.86
   HMA + NADP <=> NADPH + 3-oxotetradecanoyl-acp  (cytosol)
   Genes: lmo:lmo2815 or lmn:LM5578_1535 or mhg:MHY_17600 or spoa:EQM13_17665 or lmn:LM5578_2009

11. 3-oxo-octanoyl-[acyl-carrier protein] synthase, EC 2.3.1.179, 2.3.1.180, 2.3.1.41
   H+ + Hexanoyl-ACP + Malonyl-acyl-carrierprotein- <=> 3-oxooctanoyl-acp + CO2 + ACP  (cytosol)
   Genes: lmo:lmo2201

12. (3R)-3-Hydroxyoctanoyl-[acyl-carrier-protein]:NADP+ oxidoreductase, EC 1.1.1.100, 2.3.1.85, 2.3.1.86
   (R)-3-Hydroxyoctanoyl-[acyl-carrier protein] + NADP <=> NADPH + H+ + 3-oxooctanoyl-acp  (cytosol)
   Genes: lmo:lmo2815 or lmn:LM5578_1535 or mhg:MHY_17600 or spoa:EQM13_17665 or lmn:LM5578_2009

13. Acetoacetyl-[Acyl-Carrier Protein] Synthase, EC 2.3.1.179, 2.3.1.180, 2.3.1.41
   Acetyl-ACP + Malonyl-acyl-carrierprotein- <=> Acetoacetyl-ACP + CO2 + ACP  (cytosol)
   Genes: lmo:lmo2201

14. (3R)-3-Hydroxybutanoyl-[acyl-carrier protein]:NADP+ oxidoreductase, EC 1.1.1.100, 2.3.1.85, 2.3.1.86
   (R)-3-Hydroxybutanoyl-[acyl-carrier protein] + NADP <=> NADPH + Acetoacetyl-ACP  (cytosol)
   Genes: lmo:lmo2815 or lmn:LM5578_1535 or mhg:MHY_17600 or spoa:EQM13_17665 or lmn:LM5578_2009

15. 3-oxo-dodecanoyl-[acyl-carrier protein] synthase, EC 2.3.1.179, 2.3.1.180, 2.3.1.41
   Decanoyl-ACP + Malonyl-acyl-carrierprotein- <=> 3-oxododecanoyl-acp + CO2 + ACP  (cytosol)
   Genes: lmo:lmo2201

16. 3-Oxo-Dodecanoyl-[Acyl-Carrier Protein] Reductase, EC 1.1.1.100, 2.3.1.85, 2.3.1.86
   D-3-Hydroxydodecanoyl-[acp] + NADP <=> NADPH + 3-oxododecanoyl-acp  (cytosol)
   Genes: lmo:lmo2815 or lmn:LM5578_1535 or mhg:MHY_17600 or spoa:EQM13_17665 or lmn:LM5578_2009

17. 3-Oxoacyl-[Acyl-Carrier-Protein] Synthase Homolog, EC 2.3.1.-, 2.3.1.179, 2.3.1.41
   H+ + hexadecanoyl-acp + Malonyl-acyl-carrierprotein- <=> 3-Oxostearoyl-[acp] + CO2 + ACP  (cytosol)
   Genes: lmo:lmo2201

18. C-acyltransferase(decarboxylating, oxoacyl- and enoyl-reducing and, EC 1.3.1.10, 2.3.1.85
   Myristoyl-ACP + NADP <=> (2E)-Tetradecenoyl-[acp] + NADPH + 2 H+  (cytosol)
   Genes: lmo:lmo1688 or lmo:lmo0970

19. C-acyltransferase(decarboxylating, oxoacyl- and enoyl-reducing), EC 1.3.1.9, 2.3.1.86
   NAD + Myristoyl-ACP <=> NADH + 2 H+ + (2E)-Tetradecenoyl-[acp]  (cytosol)
   Genes: lmo:lmo0970 or bcir:C2I06_01495 or lmoc:LMOSLCC5850_0814

20. Fatty-Acid Synthase, EC 2.3.1.85, 2.3.1.86, 4.2.1.59
   HMA <=> H2O + (2E)-Tetradecenoyl-[acp]  (cytosol)
   Genes: lmo:lmo2524

21. Acyl-Coenzyme A Ligase, EC 6.2.1.3
   Palmitate + ATP + CoA => Palmitoyl-CoA + PPi + AMP + H+  (cytosol)
   Genes: hhl:Halha_0239 or ipo:Ilyop_2170 or bgm:CAL15_20670

22. Fatty-Acid Synthase, EC 2.3.1.85, 2.3.1.86, 4.2.1.58
   (R)-3-Hydroxyoctanoyl-[acyl-carrier protein] <=> H2O + (2E)-Octenoyl-[acp]  (cytosol)
   Genes: lmo:lmo2524

23. Enoyl-[Acyl-Carrier-Protein] Reductase (Nadph) (N-C8:0), EC 1.3.1.10, 1.3.1.39, 2.3.1.85
   (2E)-Octenoyl-[acp] + NADPH + H+ <=> Octanoyl-ACP + NADP  (cytosol)
   Genes: lmo:lmo1688 or lmo:lmo0970

24. Trans Oct-2-Enoyl-[Acp] Reductase, EC 1.3.1.9, 2.3.1.86
   NAD + Octanoyl-ACP <=> NADH + H+ + (2E)-Octenoyl-[acp]  (cytosol)
   Genes: lmo:lmo0970 or bcir:C2I06_01495 or lmoc:LMOSLCC5850_0814

25. Fatty-Acid Synthase, EC 2.3.1.85, 2.3.1.86, 4.2.1.58
   D-3-Hydroxyhexanoyl-[acp] <=> H2O + (2E)-Hexenoyl-[acp]  (cytosol)
   Genes: lmo:lmo2524

26. Enoyl-[Acyl-Carrier-Protein] Reductase (Nadph) (N-C6:0), EC 1.3.1.10, 1.3.1.39, 2.3.1.85
   (2E)-Hexenoyl-[acp] + NADPH + H+ <=> Hexanoyl-ACP + NADP  (cytosol)
   Genes: lmo:lmo1688 or lmo:lmo0970

27. Trans Hex-2-Enoyl-[Acp]-Reductase, EC 1.3.1.9, 2.3.1.86
   NAD + Hexanoyl-ACP <=> NADH + H+ + (2E)-Hexenoyl-[acp]  (cytosol)
   Genes: lmo:lmo0970 or bcir:C2I06_01495 or lmoc:LMOSLCC5850_0814

28. Fatty-Acid Synthase, EC 2.3.1.85, 2.3.1.86, 4.2.1.58
   (R)-3-Hydroxydecanoyl-[acyl-carrier protein] <=> H2O + H+ + (2E)-Decenoyl-[acp]  (cytosol)
   Genes: lmo:lmo2524

29. Enoyl-[Acyl-Carrier-Protein] Reductase (Nadph) (N-C10:0), EC 1.3.1.10, 2.3.1.85
   (2E)-Decenoyl-[acp] + NADPH + 2 H+ <=> Decanoyl-ACP + NADP  (cytosol)
   Genes: lmo:lmo1688 or lmo:lmo0970

30. 2enoyl-acp reductase (c10:0), EC 1.3.1.9, 2.3.1.86
   NAD + Decanoyl-ACP <=> NADH + 2 H+ + (2E)-Decenoyl-[acp]  (cytosol)
   Genes: lmo:lmo0970 or bcir:C2I06_01495 or lmoc:LMOSLCC5850_0814

31. Crotonoyl-[Acyl-Carrier-Protein] Hydratase, EC 4.2.1.58
   (R)-3-Hydroxybutanoyl-[acyl-carrier protein] <=> H2O + But-2-enoyl-[acyl-carrier protein]  (cytosol)
   Genes: lmo:lmo2524

32. Enoyl-[Acyl-Carrier-Protein] Reductase (Nadph) (N-C4:0), EC 1.3.1.10
   But-2-enoyl-[acyl-carrier protein] + NADPH + 2 H+ <=> Butyryl-ACP + NADP  (cytosol)
   Genes: lmo:lmo1688 or lmo:lmo0970

33. 2enoyl-acp reductase (c4:0), EC 1.3.1.9, 2.3.1.86
   NAD + Butyryl-ACP <=> NADH + 2 H+ + But-2-enoyl-[acyl-carrier protein]  (cytosol)
   Genes: lmo:lmo0970 or bcir:C2I06_01495 or lmoc:LMOSLCC5850_0814

34. Fatty-Acid Synthase, EC 2.3.1.85, 2.3.1.86, 4.2.1.58
   D-3-Hydroxydodecanoyl-[acp] <=> H2O + (2E)-Dodecenoyl-[acp]  (cytosol)
   Genes: lmo:lmo2524

35. Enoyl-[Acyl-Carrier-Protein] Reductase (Nadph) (N-C12:0), EC 1.3.1.10, 1.3.1.39, 2.3.1.85
   (2E)-Dodecenoyl-[acp] + NADPH + 2 H+ <=> Dodecanoyl-ACP + NADP  (cytosol)
   Genes: lmo:lmo1688 or lmo:lmo0970

36. Trans Dodec-2-Enoyl-[Acp] Reductase, EC 1.3.1.9, 2.3.1.86
   NAD + Dodecanoyl-ACP <=> NADH + 2 H+ + (2E)-Dodecenoyl-[acp]  (cytosol)
   Genes: lmo:lmo0970 or bcir:C2I06_01495 or lmoc:LMOSLCC5850_0814

37. Fatty-Acid Synthase, EC 2.3.1.85, 2.3.1.86, 4.2.1.61
   2 H+ + R-3-hydroxypalmitoyl-acyl-carrierprotein- <=> H2O + (2E)-Hexadecenoyl-[acp]  (cytosol)
   Genes: lmo:lmo2524

38. Hexadecanoyl-[Acyl-Carrier Protein:Malonyl-Coa, EC 1.3.1.10, 2.3.1.85
   (2E)-Hexadecenoyl-[acp] + NADPH + H+ <=> hexadecanoyl-acp + NADP  (cytosol)
   Genes: lmo:lmo1688 or lmo:lmo0970

39. 2enoyl-acp reductase (c16:0), EC 1.3.1.9, 2.3.1.86
   NAD + hexadecanoyl-acp <=> NADH + H+ + (2E)-Hexadecenoyl-[acp]  (cytosol)
   Genes: lmo:lmo0970 or bcir:C2I06_01495 or lmoc:LMOSLCC5850_0814